Vitamin B6 metabolism in an organism or community that the file does not name
Subsystem of Vibrionaceae_NWS_MAG_00017_testmultiplegenomes (TheMEMOLab/SalmonMicrobialGenomeAtlas_SMGA), a genome-scale metabolic model of an organism or community that the file does not name. It holds 12 reactions and 11 genes.
The model file names no subsystems; reactions are grouped by the subsystem or pathway that their identifiers have in BiGG, VMH, KEGG or MetaCyc, so a group may be only a fragment of its pathway.

1. D erythrose 4 phosphate NAD plus oxidoreductase, EC 1.2.1.72
   H2O + NAD+ + D-Erythrose 4-phosphate -> 2 H+ + NADH + 4-Phospho-D-erythronate  (cytosol)
   Genes: Vibrionaceae_NWS_MAG_00017__testmultiplegenomes.RAST.CDS.1907 or Vibrionaceae_NWS_MAG_00017__testmultiplegenomes.RAST.CDS.502

2. 4 phospho D erythronate NAD plus 2 oxidoreductase, EC 1.1.1.290
   NAD+ + 4-Phospho-D-erythronate <-> H+ + NADH + 2-Oxo-3-hydroxy-4-phosphobutanoate  (cytosol)
   Genes: Vibrionaceae_NWS_MAG_00017__testmultiplegenomes.RAST.CDS.496

3. O Phospho 4 hydroxy L threonine 2 oxoglutarate aminotransferase, EC 2.6.1.52
   2-Oxoglutarate + O-Phospho-4-hydroxy-L-threonine <-> L-Glutamate + 2-Oxo-3-hydroxy-4-phosphobutanoate  (cytosol)
   Genes: Vibrionaceae_NWS_MAG_00017__testmultiplegenomes.RAST.CDS.936

4. ATP pyridoxine 5 phosphotransferase, EC 2.7.1.-, 2.7.1.35
   ATP + Pyridoxine -> H+ + ADP + Pyridoxine 5'-phosphate  (cytosol)
   Genes: Vibrionaceae_NWS_MAG_00017__testmultiplegenomes.RAST.CDS.3250

5. Pyridoxine 5 phosphate oxygen oxidoreductase, EC 1.4.3.5
   O2 + Pyridoxine 5'-phosphate -> Hydrogen peroxide + Pyridoxal 5'-phosphate  (cytosol)
   Genes: Vibrionaceae_NWS_MAG_00017__testmultiplegenomes.RAST.CDS.80

6. pyridoxal 5 phosphate phosphohydrolase, EC 3.1.3.74
   H2O + Pyridoxal 5'-phosphate -> Phosphate + Pyridoxal  (cytosol)
   Genes: Vibrionaceae_NWS_MAG_00017__testmultiplegenomes.RAST.CDS.2052 or Vibrionaceae_NWS_MAG_00017__testmultiplegenomes.RAST.CDS.2069

7. ATP pyridoxal 5 phosphotransferase, EC 2.7.1.35
   ATP + Pyridoxal -> H+ + ADP + Pyridoxal 5'-phosphate  (cytosol)
   Genes: Vibrionaceae_NWS_MAG_00017__testmultiplegenomes.RAST.CDS.3250

8. ATP pyridoxal 5 phosphotransferase, EC 2.7.1.35
   ATP + Pyridoxamine -> H+ + ADP + Pyridoxamine 5'-phosphate  (cytosol)
   Genes: Vibrionaceae_NWS_MAG_00017__testmultiplegenomes.RAST.CDS.3250

9. Pyridoxamine 5 phosphate oxygen oxidoreductase deaminating, EC 1.4.3.5
   H2O + O2 + Pyridoxamine 5'-phosphate -> Hydrogen peroxide + Ammonium + Pyridoxal 5'-phosphate  (cytosol)
   Genes: Vibrionaceae_NWS_MAG_00017__testmultiplegenomes.RAST.CDS.80

10. O Phospho 4 hydroxy L threonine phospho lyase adding water, EC 4.2.3.1
   H2O + O-Phospho-4-hydroxy-L-threonine -> Phosphate + 4-Hydroxy-L-threonine  (cytosol)
   Genes: Vibrionaceae_NWS_MAG_00017__testmultiplegenomes.RAST.CDS.1838

11. NAD dependent threonine 4 phosphate dehydrogenase, EC 1.1.1.262
   NAD+ + O-Phospho-4-hydroxy-L-threonine <-> H+ + NADH + amopbut_L  (cytosol)
   Genes: Vibrionaceae_NWS_MAG_00017__testmultiplegenomes.RAST.CDS.2178

12. pyridoxine 5 phosphate synthase, EC 2.6.99.2
   1-deoxy-D-xylulose 5-phosphate + 3a2opp -> 2 H2O + H+ + Phosphate + Pyridoxine 5'-phosphate  (cytosol)
   Genes: Vibrionaceae_NWS_MAG_00017__testmultiplegenomes.RAST.CDS.1878